2702.507 (emmamglass/bacterialvaginosis_interactions): Valine, leucine and isoleucine biosynthesis
Organism: Gardnerella vaginalis
3 reactions and 2 genes.
The model file names no subsystems; reactions are grouped by the subsystem or pathway that their identifiers have in BiGG, VMH, KEGG or MetaCyc, so a group may be only a fragment of its pathway.
Gene identifiers with a prefix, such as gvg:HMPREF0421_20896, appear to be sequence matches in KEGG and can belong to other species.

reaction | equation | compartment | EC | gene rule | PMID
rxn27667_c: Acetolactate Synthase | Pyruvate + H+ + 2-Oxobutyrate <=> CO2 + 2-Aceto-2-hydroxybutanoate | cytosol | 2.2.1.6 | gvg:HMPREF0421_20896 | -
rxn30334_c: (S)-2-acetolactate pyruvate-lyase (carboxylating) | 2 Pyruvate + H+ => CO2 + (2S)-2-hydroxy-2-methyl-3-oxobutanoate | cytosol | 2.2.1.6, 4.1.3.18 | gvg:HMPREF0421_20896 | -
rxn29946_c: Valine--Pyruvate Aminotransferase | Pyruvate + L-Valine <=> L-Alanine + 3-Methyl-2-oxobutanoate | cytosol | 2.6.1.66 | gvg:HMPREF0421_20798 | -

Genes: gvg:HMPREF0421_20896, gvg:HMPREF0421_20798